glutaminyl-tRNAgln biosynthesis via transamidation in an organism or community that the file does not name
Subsystem of filtered-Reactions.tbl (DriesClose/Validation-PaRMMoSaHN), a genome-scale metabolic model of an organism or community that the file does not name. It holds 3 reactions and 3 genes.

reaction | equation | compartment | EC | gene rule | PMID
L-Glutamine amidohydrolase | H2O + L-Glutamine → L-Glutamate + NH3 | cytosol | 3.5.1.38, 3.5.1.2 | MAHDIM_06835 and MAHDIM_08320 | -
L-Glutamate:tRNA(Glu) ligase (AMP-forming) | ATP + L-Glutamate + tRNA-Glu → PPi + H+ + AMP + L-Glutamyl-tRNA-Glu | cytosol | 6.1.1.17 | MAHDIM_11790 | -
D-Glutamine amidohydrolase | H2O + D-Glutamine → NH3 + D-Glutamate | cytosol | 3.5.1.38, 3.5.1.2 | MAHDIM_06835 and MAHDIM_08320 | -

Genes: MAHDIM_06835, MAHDIM_08320, MAHDIM_11790